A KEGG organism pathway
Organism: Nocardioides sp. JQ2195 (Prokaryotes > Bacteria > Actinomycetota > Nocardioides)
Derived from the reference map by orthology, which does not show that the pathway is active here.
Only part of this genome's gene assignments is listed here.

Reaction sequence 1
(1) Nitrate => Nitrite. Nitrite + Acceptor + H2O <=> Nitrate + Reduced acceptor (R00798, EC 1.7.99.-). Catalysed by nitrate reductase / nitrite oxidoreductase, alpha subunit: ncot_03210; nitrate reductase / nitrite oxidoreductase, beta subunit: narH (ncot_03215); nitrate reductase gamma subunit: narI (ncot_03225). Alternatively: Nitrate + Hydroquinone <=> Nitrite + Quinone + H2O (R09497, EC 1.7.5.1). Catalysed by nitrate reductase / nitrite oxidoreductase, alpha subunit: ncot_03210; nitrate reductase / nitrite oxidoreductase, beta subunit: narH; nitrate reductase gamma subunit: narI.
(2) Nitrite => Ammonia. Ammonia + 3 NAD+ + 2 H2O <=> Nitrite + 3 NADH + 3 H+ (R00787, EC 1.7.1.15, 1.7.1.4). Catalysed by nitrite reductase (NADH) large subunit: nirB (ncot_02950); nitrite reductase (NADH) small subunit: nirD (ncot_02955); nitrite reductase [NAD(P)H] large subunit: ncot_02945.

Reaction sequence 2 (genes listed for only part of it)
(1) Nitrate <=> Nitrite. Reaction R00798 (ncot_03210, narH, narI), as in step 1 of reaction sequence 1.
(2) Nitrite => Nitric oxide. Nitric oxide + H2O + Ferricytochrome c <=> Nitrite + Ferrocytochrome c + H+ (R00783, EC 1.7.2.1). Catalysed by nitrite reductase (NO-forming): ncot_03190. Alternatively: Nitric oxide + H2O + Oxidized azurin <=> Nitrite + Reduced azurin + H+ (R00785, EC 1.7.2.1). Catalysed by nitrite reductase (NO-forming): ncot_03190.
(3) Nitric oxide => Nitrous oxide. Reaction R00294.
(4) Nitrous oxide => Nitrogen. Reaction R02804.

Further reactions
  Nitrite => Ammonia. Ammonia + 3 NADP+ + 2 H2O <=> Nitrite + 3 NADPH + 3 H+ (R00789, EC 1.7.1.4). Catalysed by nitrite reductase [NAD(P)H] large subunit: ncot_02945.
  Ammonia => L-Glutamine. ATP + L-Glutamate + Ammonia <=> ADP + Orthophosphate + L-Glutamine (R00253, EC 6.3.1.2). Catalysed by glutamine synthetase: glnA (ncot_10960), glnA (ncot_12215).
  L-Glutamate <=> Ammonia. L-Glutamate + NAD+ + H2O <=> 2-Oxoglutarate + Ammonia + NADH + H+ (R00243, EC 1.4.1.2). Catalysed by glutamate dehydrogenase: ncot_04580.
  L-Glutamate <=> Ammonia. L-Glutamate + NADP+ + H2O <=> 2-Oxoglutarate + Ammonia + NADPH + H+ (R00248, EC 1.4.1.13, 1.4.1.4). Catalysed by glutamate dehydrogenase (NADP+): gdhA (ncot_04895); glutamate synthase (NADPH) large chain: gltB (ncot_07135); glutamate synthase (NADPH) small chain: ncot_07140.
  L-Glutamine => L-Glutamate. 2 L-Glutamate + NADP+ <=> L-Glutamine + 2-Oxoglutarate + NADPH + H+ (R00114, EC 1.4.1.13). Catalysed by glutamate synthase (NADPH) large chain: gltB; glutamate synthase (NADPH) small chain: ncot_07140.

The pathway described above: Nitrogen metabolism - Nocardioides sp. JQ2195
KEGG pathway noca00910
Class: Metabolism > Energy metabolism

The biological process of the nitrogen cycle is a complex interplay among different microorganisms catalyzing different reactions, where nitrogen is found in various oxidation states ranging from +5 in nitrate to -3 in ammonia. The core nitrogen cycle involves four reduction pathways and two oxidation pathways. Nitrogen fixation is the process of reducing atmospheric molecular nitrogen to ammonia, a biologically useful reduced form incorporated into amino acids and other vital compounds. The ability of fixing atmospheric nitrogen by the nitrogenase enzyme complex is present in restricted prokaryotes (diazotrophs). The other reduction pathways are assimilatory nitrate reduction and dissimilatory nitrate reduction both for conversion to ammonia, and denitrification. Denitrification is a respiration in which nitrate or nitrite is reduced as a terminal electron acceptor under low oxygen or anoxic conditions, producing gaseous nitrogen compounds (N2, NO and N2O) to the atmosphere. The two oxidation pathways are nitrification and anaerobic ammonium oxidation (anammox). Nitrification is the oxidation of ammonia (NH3) with oxygen into nitrite followed by the oxidation of nitrite into nitrate. The first step is performed by ammonia-oxidizing microorganisms (e.g., Nitrosomonas and Nitrosococcus) and the second step by nitrite-oxidizing microorganisms (e.g., Nitrobacter). Anammox is a biochemical process of oxidizing ammonium (NH4+) into dinitrogen gas (N2) using nitrite as an electron acceptor. It occurs in the anammoxosome, a membrane bound compartment inside the cytoplasm, of anammox bacteria (e.g., Planctomycetes).

Modules complete in this genome
  Dissimilatory nitrate reduction, nitrate => ammonia (M00530)
